One subsystem of P1_G12 (Mvgnu/glyclact), a genome-scale metabolic model of an organism or community that the file does not name: 4 reactions.
The model file names no subsystems; reactions are grouped by the subsystem or pathway that their identifiers have in BiGG, VMH, KEGG or MetaCyc, so a group may be only a fragment of its pathway.

reaction | equation | compartment | EC | gene rule | PMID
Acetamide transport, extracellular | Acetamide [extracellular space] → Acetamide [cytosol] | several | - | - | -
Release of biotin across the basolatral membrane | Biotin [cytosol] ⇌ Biotin [extracellular space] | several | - | - | -
HAMt | Hydroxylamine [extracellular space] → Hydroxylamine [cytosol] | several | - | - | -
M4POt | 4-methylphenol [cytosol] → 4-methylphenol [extracellular space] | several | - | - | -

Subsystem: Transport of unknown mechanism